Biosynthesis of secondary metabolites - Pseudomonas piscis (part 1 of 3)
KEGG pathway ppii01110
Organism: Pseudomonas piscis (Prokaryotes > Bacteria > other Gammaproteobacteria > Pseudomonas)
Derived from the reference map by orthology, which does not show that the pathway is active here.
Class: Pathway map

[Valine/isoleucine biosynthesis, pyruvate => valine / 2-oxobutanoate => isoleucine (module M00019, complete in this genome)]
Step 1: Pyruvate <=> (S)-2-Acetolactate. (S)-2-Acetolactate + CO2 <=> 2 Pyruvate (R00226, EC 2.2.1.6). Catalysed by acetolactate synthase I/II/III large subunit: QL104_24585, QL104_25675, QL104_26750, QL104_31055; acetolactate synthase I/III small subunit: ilvN (QL104_26745).
Step 2: (S)-2-Acetolactate <=> 3-Hydroxy-3-methyl-2-oxobutanoic acid (R05071, EC 1.1.1.86). Catalysed by ketol-acid reductoisomerase: ilvC (QL104_26740).
Step 3: 3-Hydroxy-3-methyl-2-oxobutanoic acid <=> (R)-2,3-Dihydroxy-3-methylbutanoate. (R)-2,3-Dihydroxy-3-methylbutanoate + NADP+ <=> 3-Hydroxy-3-methyl-2-oxobutanoic acid + NADPH + H+ (R04440, EC 1.1.1.86). Catalysed by ketol-acid reductoisomerase: ilvC.
  Alternative to steps 2-3: (S)-2-Acetolactate => (R)-2,3-Dihydroxy-3-methylbutanoate. (R)-2,3-Dihydroxy-3-methylbutanoate + NADP+ <=> (S)-2-Acetolactate + NADPH + H+ (R04439, EC 1.1.1.86). Catalysed by ketol-acid reductoisomerase: ilvC.
Step 4: (R)-2,3-Dihydroxy-3-methylbutanoate <=> 3-Methyl-2-oxobutanoic acid. (R)-2,3-Dihydroxy-3-methylbutanoate <=> 3-Methyl-2-oxobutanoic acid + H2O (R04441, EC 4.2.1.9). Catalysed by dihydroxy-acid dehydratase: ilvD (QL104_29710).
Step 5: 3-Methyl-2-oxobutanoic acid <=> L-Valine. L-Valine + 2-Oxoglutarate <=> 3-Methyl-2-oxobutanoic acid + L-Glutamate (R01214, EC 2.6.1.42). Catalysed by branched-chain amino acid aminotransferase: QL104_13305.
Step 6: New starting compound: 2-Oxobutanoate <=> (S)-2-Aceto-2-hydroxybutanoate. Pyruvate + 2-Oxobutanoate <=> (S)-2-Aceto-2-hydroxybutanoate + CO2 (R08648, EC 2.2.1.6). Catalysed by acetolactate synthase I/II/III large subunit: QL104_24585, QL104_25675, QL104_26750, QL104_31055; acetolactate synthase I/III small subunit: ilvN.
Step 7: (S)-2-Aceto-2-hydroxybutanoate <=> (R)-3-Hydroxy-3-methyl-2-oxopentanoate (R05069, EC 1.1.1.86). Catalysed by ketol-acid reductoisomerase: ilvC.
Step 8: (R)-3-Hydroxy-3-methyl-2-oxopentanoate <=> (R)-2,3-Dihydroxy-3-methylpentanoate. (R)-2,3-Dihydroxy-3-methylpentanoate + NADP+ <=> (R)-3-Hydroxy-3-methyl-2-oxopentanoate + NADPH + H+ (R05068, EC 1.1.1.86). Catalysed by ketol-acid reductoisomerase: ilvC.
Step 9: (R)-2,3-Dihydroxy-3-methylpentanoate <=> (S)-3-Methyl-2-oxopentanoic acid. (R)-2,3-Dihydroxy-3-methylpentanoate <=> (S)-3-Methyl-2-oxopentanoic acid + H2O (R05070, EC 4.2.1.9). Catalysed by dihydroxy-acid dehydratase: ilvD.
Step 10: (S)-3-Methyl-2-oxopentanoic acid <=> L-Isoleucine. L-Isoleucine + 2-Oxoglutarate <=> (S)-3-Methyl-2-oxopentanoic acid + L-Glutamate (R02199, EC 2.6.1.42). Catalysed by branched-chain amino acid aminotransferase: QL104_13305.

[Histidine biosynthesis, PRPP => histidine (module M00026, complete in this genome)]
Step 1: 5-Phospho-alpha-D-ribose 1-diphosphate <=> 1-(5-Phospho-D-ribosyl)-ATP. 1-(5-Phospho-D-ribosyl)-ATP + Diphosphate <=> ATP + 5-Phospho-alpha-D-ribose 1-diphosphate (R01071, EC 2.4.2.17). Catalysed by ATP phosphoribosyltransferase: hisG (QL104_04690); ATP phosphoribosyltransferase regulatory subunit: QL104_02845.
Step 2: 1-(5-Phospho-D-ribosyl)-ATP <=> Phosphoribosyl-AMP. 1-(5-Phospho-D-ribosyl)-ATP + H2O <=> Phosphoribosyl-AMP + Diphosphate (R04035, EC 3.6.1.31). Catalysed by phosphoribosyl-ATP pyrophosphohydrolase: QL104_02160.
Step 3: Phosphoribosyl-AMP <=> 5-(5-Phospho-D-ribosylaminoformimino)-1-(5-phosphoribosyl)-imidazole-4-carboxamide. Phosphoribosyl-AMP + H2O <=> 5-(5-Phospho-D-ribosylaminoformimino)-1-(5-phosphoribosyl)-imidazole-4-carboxamide (R04037, EC 3.5.4.19). Catalysed by phosphoribosyl-AMP cyclohydrolase: hisI (QL104_02165), hisI (QL104_31310).
Step 4: 5-(5-Phospho-D-ribosylaminoformimino)-1-(5-phosphoribosyl)-imidazole-4-carboxamide <=> N-(5'-Phospho-D-1'-ribulosylformimino)-5-amino-1-(5''-phospho-D-ribosyl)-4-imidazolecarboxamide (R04640, EC 5.3.1.16). Catalysed by phosphoribosylformimino-5-aminoimidazole carboxamide ribotide isomerase: hisA (QL104_01890).
Step 5: N-(5'-Phospho-D-1'-ribulosylformimino)-5-amino-1-(5''-phospho-D-ribosyl)-4-imidazolecarboxamide <=> D-erythro-1-(Imidazol-4-yl)glycerol 3-phosphate. N-(5'-Phospho-D-1'-ribulosylformimino)-5-amino-1-(5''-phospho-D-ribosyl)-4-imidazolecarboxamide + L-Glutamine <=> D-erythro-1-(Imidazol-4-yl)glycerol 3-phosphate + 1-(5'-Phosphoribosyl)-5-amino-4-imidazolecarboxamide + L-Glutamate (R04558, EC 4.3.2.10). Catalysed by imidazole glycerol-phosphate synthase subunit HisF: hisF (QL104_01895); imidazole glycerol-phosphate synthase subunit HisH: hisH (QL104_01880).
Step 6: D-erythro-1-(Imidazol-4-yl)glycerol 3-phosphate <=> 3-(Imidazol-4-yl)-2-oxopropyl phosphate. D-erythro-1-(Imidazol-4-yl)glycerol 3-phosphate <=> 3-(Imidazol-4-yl)-2-oxopropyl phosphate + H2O (R03457, EC 4.2.1.19). Catalysed by imidazoleglycerol-phosphate dehydratase: hisB (QL104_01875).
Step 7: 3-(Imidazol-4-yl)-2-oxopropyl phosphate <=> L-Histidinol phosphate. L-Histidinol phosphate + 2-Oxoglutarate <=> 3-(Imidazol-4-yl)-2-oxopropyl phosphate + L-Glutamate (R03243, EC 2.6.1.9). Catalysed by histidinol-phosphate aminotransferase: hisC (QL104_04700), hisC (QL104_22370), QL104_28680.
Step 8: L-Histidinol phosphate <=> L-Histidinol. L-Histidinol phosphate + H2O <=> L-Histidinol + Orthophosphate (R03013, EC 3.1.3.15). Catalysed by histidinol-phosphatase (PHP family): QL104_14580.
Step 9: L-Histidinol <=> L-Histidinal. L-Histidinol + NAD+ <=> L-Histidinal + NADH + H+ (R03012, EC 1.1.1.23). Catalysed by histidinol dehydrogenase: hisD (QL104_04695).
Step 10: L-Histidinal <=> L-Histidine. L-Histidinal + H2O + NAD+ <=> L-Histidine + NADH + H+ (R01163, EC 1.1.1.23). Catalysed by histidinol dehydrogenase: hisD.

[Heme biosynthesis, plants and bacteria, glutamate => heme (module M00121, complete in this genome)]
Step 1: L-Glutamate <=> L-Glutamyl-tRNA(Glu). tRNA(Glu) + L-Glutamate + ATP <=> L-Glutamyl-tRNA(Glu) + Diphosphate + AMP (R05578, EC 6.1.1.17). Catalysed by glutamyl-tRNA synthetase: gltX (QL104_10785).
Step 2: L-Glutamyl-tRNA(Glu) <=> (S)-4-Amino-5-oxopentanoate. L-Glutamyl-tRNA(Glu) + NADPH + H+ <=> (S)-4-Amino-5-oxopentanoate + tRNA(Glu) + NADP+ (R04109, EC 1.2.1.70). Catalysed by glutamyl-tRNA reductase: hemA (QL104_26310).
Step 3: (S)-4-Amino-5-oxopentanoate <=> 5-Aminolevulinate. 5-Aminolevulinate <=> (S)-4-Amino-5-oxopentanoate (R02272, EC 5.4.3.8). Catalysed by glutamate-1-semialdehyde 2,1-aminomutase: QL104_14660, hemL (QL104_27600).
Step 4: 5-Aminolevulinate <=> Porphobilinogen. 2 5-Aminolevulinate <=> Porphobilinogen + 2 H2O (R00036, EC 4.2.1.24). Catalysed by porphobilinogen synthase: hemB (QL104_12115), hemB (QL104_30270).
Step 5: Porphobilinogen <=> Hydroxymethylbilane. 4 Porphobilinogen + H2O <=> Hydroxymethylbilane + 4 Ammonia (R00084, EC 2.5.1.61). Catalysed by hydroxymethylbilane synthase: hemC (QL104_30370).
Step 6: Hydroxymethylbilane <=> Uroporphyrinogen III. Hydroxymethylbilane <=> Uroporphyrinogen III + H2O (R03165, EC 4.2.1.75). Catalysed by uroporphyrinogen-III synthase: QL104_30365.
Step 7: Uroporphyrinogen III <=> Coproporphyrinogen III. Uroporphyrinogen III <=> Coproporphyrinogen III + 4 CO2 (R03197, EC 4.1.1.37). Catalysed by uroporphyrinogen decarboxylase: hemE (QL104_02320).
Step 8: Coproporphyrinogen III <=> Protoporphyrinogen IX. Coproporphyrinogen III + Oxygen <=> Protoporphyrinogen IX + 2 CO2 + 2 H2O (R03220, EC 1.3.3.3). Catalysed by coproporphyrinogen III oxidase: hemF (QL104_00145). Alternatively: Coproporphyrinogen III + 2 S-Adenosyl-L-methionine <=> Protoporphyrinogen IX + 2 CO2 + 2 L-Methionine + 2 5'-Deoxyadenosine (R06895, EC 1.3.98.3). Catalysed by oxygen-independent coproporphyrinogen III oxidase: hemN (QL104_10025), QL104_14250.
Step 9: Protoporphyrinogen IX => Protoporphyrin. Protoporphyrinogen IX + 3 Acceptor <=> Protoporphyrin + 3 Reduced acceptor (R12605, EC 1.3.99.-). Catalysed by protoporphyrinogen IX oxidase: hemJ (QL104_28435).
Step 10: Protoporphyrin <=> Heme. Protoporphyrin + Fe2+ <=> Heme + 2 H+ (R00310, EC 4.98.1.1). Catalysed by protoporphyrin/coproporphyrin ferrochelatase: hemH (QL104_26215).

[Riboflavin biosynthesis, plants and bacteria, GTP => riboflavin/FMN/FAD (module M00125, complete in this genome)]
Step 1: GTP <=> 2,5-Diamino-6-(5-phospho-D-ribosylamino)pyrimidin-4(3H)-one. GTP + 4 H2O <=> Formate + 2,5-Diamino-6-(5-phospho-D-ribosylamino)pyrimidin-4(3H)-one + 2 Orthophosphate (R00425, EC 3.5.4.25). Catalysed by GTP cyclohydrolase II: ribA (QL104_27930); 3,4-dihydroxy 2-butanone 4-phosphate synthase / GTP cyclohydrolase II: ribBA (QL104_27960).
Step 2: 2,5-Diamino-6-(5-phospho-D-ribosylamino)pyrimidin-4(3H)-one <=> 5-Amino-6-(5'-phosphoribosylamino)uracil. 2,5-Diamino-6-(5-phospho-D-ribosylamino)pyrimidin-4(3H)-one + H2O <=> 5-Amino-6-(5'-phosphoribosylamino)uracil + Ammonia (R03459, EC 3.5.4.26). Catalysed by diaminohydroxyphosphoribosylaminopyrimidine deaminase / 5-amino-6-(5-phosphoribosylamino)uracil reductase: ribD (QL104_27970).
Step 3: 5-Amino-6-(5'-phosphoribosylamino)uracil <=> 5-Amino-6-(5'-phospho-D-ribitylamino)uracil. 5-Amino-6-(5'-phospho-D-ribitylamino)uracil + NADP+ <=> 5-Amino-6-(5'-phosphoribosylamino)uracil + NADPH + H+ (R03458, EC 1.1.1.193). Catalysed by diaminohydroxyphosphoribosylaminopyrimidine deaminase / 5-amino-6-(5-phosphoribosylamino)uracil reductase: ribD.
Step 4: 5-Amino-6-(5'-phospho-D-ribitylamino)uracil <=> 5-Amino-6-(1-D-ribitylamino)uracil. 5-Amino-6-(5'-phospho-D-ribitylamino)uracil + H2O <=> 5-Amino-6-(1-D-ribitylamino)uracil + Orthophosphate (R07280, EC 3.1.3.104). Catalysed by FMN hydrolase / 5-amino-6-(5-phospho-D-ribitylamino)uracil phosphatase: QL104_30450.
Step 5: New starting compound: D-Ribulose 5-phosphate <=> L-3,4-Dihydroxybutan-2-one 4-phosphate. D-Ribulose 5-phosphate <=> L-3,4-Dihydroxybutan-2-one 4-phosphate + Formate (R07281, EC 4.1.99.12). Catalysed by 3,4-dihydroxy 2-butanone 4-phosphate synthase / GTP cyclohydrolase II: ribBA.
Step 6: 5-Amino-6-(1-D-ribitylamino)uracil + L-3,4-Dihydroxybutan-2-one 4-phosphate <=> 6,7-Dimethyl-8-(D-ribityl)lumazine. 5-Amino-6-(1-D-ribitylamino)uracil + L-3,4-Dihydroxybutan-2-one 4-phosphate <=> 6,7-Dimethyl-8-(D-ribityl)lumazine + 2 H2O + Orthophosphate (R04457, EC 2.5.1.78). Catalysed by 6,7-dimethyl-8-ribityllumazine synthase: QL104_23380, ribE (QL104_27955).
Step 7: 6,7-Dimethyl-8-(D-ribityl)lumazine <=> Riboflavin. 2 6,7-Dimethyl-8-(D-ribityl)lumazine <=> Riboflavin + 5-Amino-6-(1-D-ribitylamino)uracil (R00066, EC 2.5.1.9). Catalysed by riboflavin synthase: QL104_27965.
Step 8: Riboflavin <=> FMN. ATP + Riboflavin <=> ADP + FMN (R00549, EC 2.7.1.26). Catalysed by riboflavin kinase / FMN adenylyltransferase: ribF (QL104_27085).
Step 9: FMN <=> FAD. ATP + FMN <=> Diphosphate + FAD (R00161, EC 2.7.7.2). Catalysed by riboflavin kinase / FMN adenylyltransferase: ribF.

[Ubiquinone biosynthesis, prokaryotes, chorismate (+ polyprenyl-PP) => ubiquinol (module M00117, complete in this genome)]
Step 1: Chorismate <=> 4-Hydroxybenzoate. 4-Hydroxybenzoate + Pyruvate <=> Chorismate (R01302, EC 4.1.3.40). Catalysed by chorismate lyase: QL104_30890.
Step 2: 4-Hydroxybenzoate + all-trans-Polyprenyl diphosphate <=> 4-Hydroxy-3-polyprenylbenzoate. all-trans-Polyprenyl diphosphate + 4-Hydroxybenzoate <=> 4-Hydroxy-3-polyprenylbenzoate + Diphosphate (R05000, EC 2.5.1.39). Catalysed by 4-hydroxybenzoate polyprenyltransferase: ubiA (QL104_00180), ubiA (QL104_30895).
Step 3: 4-Hydroxy-3-polyprenylbenzoate <=> 2-Polyprenylphenol. 2-Polyprenylphenol + CO2 <=> 4-Hydroxy-3-polyprenylbenzoate (R04985, EC 4.1.1.98). Catalysed by 4-hydroxy-3-polyprenylbenzoate decarboxylase: ubiD (QL104_30245); flavin prenyltransferase: ubiX (QL104_27785).
Step 4: 2-Polyprenylphenol <=> 2-Polyprenyl-6-hydroxyphenol. 2-Polyprenylphenol + NADPH + H+ + Oxygen <=> 2-Polyprenyl-6-hydroxyphenol + NADP+ + H2O (R08768, EC 1.14.13.240). Catalysed by 2-polyprenylphenol 6-hydroxylase: QL104_30155.
Step 5: 2-Polyprenyl-6-hydroxyphenol <=> 2-Polyprenyl-6-methoxyphenol. 2-Polyprenyl-6-hydroxyphenol + S-Adenosyl-L-methionine <=> 2-Polyprenyl-6-methoxyphenol + S-Adenosyl-L-homocysteine (R08769, EC 2.1.1.222). Catalysed by 2-polyprenyl-6-hydroxyphenyl methylase / 3-demethylubiquinone-9 3-methyltransferase: ubiG (QL104_22400).
Step 6: 2-Polyprenyl-6-methoxyphenol <=> 2-Methoxy-6-all-trans-polyprenyl-1,4-benzoquinol. 2-Polyprenyl-6-methoxyphenol + Oxygen <=> 2-Methoxy-6-all-trans-polyprenyl-1,4-benzoquinol + H2O (R12658, EC 1.14.13.-). Catalysed by 2-octaprenyl-6-methoxyphenol hydroxylase: ubiH (QL104_30165).
Step 7: 2-Methoxy-6-all-trans-polyprenyl-1,4-benzoquinol <=> 5-Methoxy-2-methyl-3-(all-trans-polyprenyl)benzene-1,4-diol. S-Adenosyl-L-methionine + 2-Methoxy-6-all-trans-polyprenyl-1,4-benzoquinol <=> S-Adenosyl-L-homocysteine + 5-Methoxy-2-methyl-3-(all-trans-polyprenyl)benzene-1,4-diol (R09737, EC 2.1.1.201). Catalysed by demethylmenaquinone methyltransferase / 2-methoxy-6-polyprenyl-1,4-benzoquinol methylase: ubiE (QL104_02180).
Step 8: 5-Methoxy-2-methyl-3-(all-trans-polyprenyl)benzene-1,4-diol <=> 3-Demethylubiquinol. 5-Methoxy-2-methyl-3-(all-trans-polyprenyl)benzene-1,4-diol + Reduced acceptor + Oxygen <=> 3-Demethylubiquinol + Acceptor + H2O (R12067, EC 1.14.99.60). Catalysed by 3-demethoxyubiquinol 3-hydroxylase: coq7 (QL104_28460).
Step 9: 3-Demethylubiquinol <=> Ubiquinol. S-Adenosyl-L-methionine + 3-Demethylubiquinol <=> S-Adenosyl-L-homocysteine + Ubiquinol (R12657, EC 2.1.1.64). Catalysed by 2-polyprenyl-6-hydroxyphenyl methylase / 3-demethylubiquinone-9 3-methyltransferase: ubiG.

[C5 isoprenoid biosynthesis, non-mevalonate pathway (module M00096, complete in this genome)]
Step 1: D-Glyceraldehyde 3-phosphate + Pyruvate <=> 1-Deoxy-D-xylulose 5-phosphate. Pyruvate + D-Glyceraldehyde 3-phosphate <=> 1-Deoxy-D-xylulose 5-phosphate + CO2 (R05636, EC 2.2.1.7). Catalysed by 1-deoxy-D-xylulose-5-phosphate synthase: dxs (QL104_27910).
Step 2: 1-Deoxy-D-xylulose 5-phosphate <=> 2-C-Methyl-D-erythritol 4-phosphate. 2-C-Methyl-D-erythritol 4-phosphate + NADP+ <=> 1-Deoxy-D-xylulose 5-phosphate + NADPH + H+ (R05688, EC 1.1.1.267). Catalysed by 1-deoxy-D-xylulose-5-phosphate reductoisomerase: ispC (QL104_05875).
Step 3: 2-C-Methyl-D-erythritol 4-phosphate <=> 4-(Cytidine 5'-diphospho)-2-C-methyl-D-erythritol. 2-C-Methyl-D-erythritol 4-phosphate + CTP <=> 4-(Cytidine 5'-diphospho)-2-C-methyl-D-erythritol + Diphosphate (R05633, EC 2.7.7.60). Catalysed by 2-C-methyl-D-erythritol 4-phosphate cytidylyltransferase: ispD (QL104_05955).
Step 4: 4-(Cytidine 5'-diphospho)-2-C-methyl-D-erythritol <=> 2-Phospho-4-(cytidine 5'-diphospho)-2-C-methyl-D-erythritol. 4-(Cytidine 5'-diphospho)-2-C-methyl-D-erythritol + ATP <=> 2-Phospho-4-(cytidine 5'-diphospho)-2-C-methyl-D-erythritol + ADP (R05634, EC 2.7.1.148). Catalysed by 4-diphosphocytidyl-2-C-methyl-D-erythritol kinase: ispE (QL104_26325).
Step 5: 2-Phospho-4-(cytidine 5'-diphospho)-2-C-methyl-D-erythritol <=> 2-C-Methyl-D-erythritol 2,4-cyclodiphosphate. 2-Phospho-4-(cytidine 5'-diphospho)-2-C-methyl-D-erythritol <=> 2-C-Methyl-D-erythritol 2,4-cyclodiphosphate + CMP (R05637, EC 4.6.1.12). Catalysed by 2-C-methyl-D-erythritol 2,4-cyclodiphosphate synthase: ispF (QL104_05975).
Step 6: 2-C-Methyl-D-erythritol 2,4-cyclodiphosphate <=> 1-Hydroxy-2-methyl-2-butenyl 4-diphosphate. 2-C-Methyl-D-erythritol 2,4-cyclodiphosphate + 2 Reduced ferredoxin <=> 1-Hydroxy-2-methyl-2-butenyl 4-diphosphate + H2O + 2 Oxidized ferredoxin (R08689, EC 1.17.7.1). Catalysed by (E)-4-hydroxy-3-methylbut-2-enyl-diphosphate synthase: ispG (QL104_25350). Alternatively: 1-Hydroxy-2-methyl-2-butenyl 4-diphosphate + H2O + Oxidized flavodoxin <=> 2-C-Methyl-D-erythritol 2,4-cyclodiphosphate + Reduced flavodoxin (R10859, EC 1.17.7.3). Catalysed by (E)-4-hydroxy-3-methylbut-2-enyl-diphosphate synthase: ispG.
Step 7: 1-Hydroxy-2-methyl-2-butenyl 4-diphosphate <=> Isopentenyl diphosphate. 1-Hydroxy-2-methyl-2-butenyl 4-diphosphate + 2 Reduced ferredoxin + 2 H+ <=> Isopentenyl diphosphate + 2 Oxidized ferredoxin + H2O (R05884, EC 1.17.7.4). Catalysed by 4-hydroxy-3-methylbut-2-en-1-yl diphosphate reductase: ispH (QL104_27065).
Step 8: Isopentenyl diphosphate <=> Dimethylallyl diphosphate (R01123, EC 5.3.3.2). Catalysed by isopentenyl-diphosphate Delta-isomerase: idi (QL104_15745).

[Siroheme biosynthesis, glutamyl-tRNA => siroheme (module M00846, complete in this genome)]
Step 1: L-Glutamyl-tRNA(Glu) <=> (S)-4-Amino-5-oxopentanoate. Reaction R04109 (hemA), as in step 2 of module M00121.
Step 2: (S)-4-Amino-5-oxopentanoate <=> 5-Aminolevulinate. Reaction R02272 (QL104_14660, hemL), as in step 3 of module M00121.
Step 3: 5-Aminolevulinate <=> Porphobilinogen. Reaction R00036 (hemB), as in step 4 of module M00121.
Step 4: Porphobilinogen <=> Hydroxymethylbilane. Reaction R00084 (hemC), as in step 5 of module M00121.
Step 5: Hydroxymethylbilane <=> Uroporphyrinogen III. Reaction R03165 (QL104_30365), as in step 6 of module M00121.
Step 6: Uroporphyrinogen III <=> Precorrin 2. 2 S-Adenosyl-L-methionine + Uroporphyrinogen III <=> 2 S-Adenosyl-L-homocysteine + Precorrin 2 (R03194, EC 2.1.1.107). Catalysed by uroporphyrin-III C-methyltransferase / precorrin-2 dehydrogenase / sirohydrochlorin ferrochelatase: cysG (QL104_20345); uroporphyrin-III C-methyltransferase: QL104_09830, cobA (QL104_14260); uroporphyrin-III C-methyltransferase: QL104_30360.
Step 7: Precorrin 2 <=> Sirohydrochlorin. Precorrin 2 + NAD+ <=> Sirohydrochlorin + NADH + H+ (R03947, EC 1.3.1.76). Catalysed by uroporphyrin-III C-methyltransferase / precorrin-2 dehydrogenase / sirohydrochlorin ferrochelatase: cysG.
Step 8: Sirohydrochlorin <=> Siroheme. Siroheme + 2 H+ <=> Fe2+ + Sirohydrochlorin (R02864, EC 4.99.1.4). Catalysed by uroporphyrin-III C-methyltransferase / precorrin-2 dehydrogenase / sirohydrochlorin ferrochelatase: cysG.

[Ubiquinone biosynthesis, O2-independent, prokaryotes, chorismate (+ polyprenyl-PP) => ubiquinol (module M00989, complete in this genome)]
Step 1: Chorismate <=> 4-Hydroxybenzoate. Reaction R01302 (QL104_30890), as in step 1 of module M00117.
Step 2: 4-Hydroxybenzoate + all-trans-Polyprenyl diphosphate <=> 4-Hydroxy-3-polyprenylbenzoate. Reaction R05000 (ubiA), as in step 2 of module M00117.
Step 3: 4-Hydroxy-3-polyprenylbenzoate <=> 2-Polyprenylphenol. Reaction R04985 (ubiD, ubiX), as in step 3 of module M00117.
Step 4: 2-Polyprenylphenol <=> 2-Polyprenyl-6-hydroxyphenol. 2-Polyprenylphenol + Prephenate + Acceptor <=> 2-Polyprenyl-6-hydroxyphenol + Phenylpyruvate + CO2 + Reduced acceptor (R13439, EC 1.97.1.15). Catalysed by 2-(all-trans-polyprenyl)phenol 6-hydroxylase (prephenate) UbiU: QL104_14390; 2-(all-trans-polyprenyl)phenol 6-hydroxylase (prephenate) UbiV: QL104_14395.
Step 5: 2-Polyprenyl-6-hydroxyphenol <=> 2-Polyprenyl-6-methoxyphenol. Reaction R08769 (ubiG), as in step 5 of module M00117.
Step 6: 2-Polyprenyl-6-methoxyphenol <=> 2-Methoxy-6-all-trans-polyprenyl-1,4-benzoquinol. 2-Polyprenyl-6-methoxyphenol + Prephenate + Acceptor <=> 2-Methoxy-6-all-trans-polyprenyl-1,4-benzoquinol + Phenylpyruvate + CO2 + Reduced acceptor (R13440, EC 1.97.1.15). Catalysed by 2-(all-trans-polyprenyl)phenol 6-hydroxylase (prephenate) UbiU: QL104_14390; 2-(all-trans-polyprenyl)phenol 6-hydroxylase (prephenate) UbiV: QL104_14395.
Step 7: 2-Methoxy-6-all-trans-polyprenyl-1,4-benzoquinol <=> 5-Methoxy-2-methyl-3-(all-trans-polyprenyl)benzene-1,4-diol. Reaction R09737 (ubiE), as in step 7 of module M00117.
Step 8: 5-Methoxy-2-methyl-3-(all-trans-polyprenyl)benzene-1,4-diol <=> 3-Demethylubiquinol. 5-Methoxy-2-methyl-3-(all-trans-polyprenyl)benzene-1,4-diol + Prephenate + Acceptor <=> 3-Demethylubiquinol + Phenylpyruvate + CO2 + Reduced acceptor (R13441, EC 1.97.1.15). Catalysed by 2-(all-trans-polyprenyl)phenol 6-hydroxylase (prephenate) UbiU: QL104_14390; 2-(all-trans-polyprenyl)phenol 6-hydroxylase (prephenate) UbiV: QL104_14395.
Step 9: 3-Demethylubiquinol <=> Ubiquinol. Reaction R12657 (ubiG), as in step 9 of module M00117.

[Shikimate pathway, phosphoenolpyruvate + erythrose-4P => chorismate (module M00022, complete in this genome)]
Step 1: Phosphoenolpyruvate + D-Erythrose 4-phosphate <=> 2-Dehydro-3-deoxy-D-arabino-heptonate 7-phosphate. Phosphoenolpyruvate + D-Erythrose 4-phosphate + H2O <=> 2-Dehydro-3-deoxy-D-arabino-heptonate 7-phosphate + Orthophosphate (R01826, EC 2.5.1.54). Catalysed by 3-deoxy-7-phosphoheptulonate synthase: QL104_15645, QL104_18935, QL104_22010, QL104_22130.
Step 2: 2-Dehydro-3-deoxy-D-arabino-heptonate 7-phosphate <=> 3-Dehydroquinate. 2-Dehydro-3-deoxy-D-arabino-heptonate 7-phosphate <=> 3-Dehydroquinate + Orthophosphate (R03083, EC 4.2.3.4). Catalysed by 3-dehydroquinate synthase: aroB (QL104_02300), QL104_28060.
Step 3: 3-Dehydroquinate <=> 3-Dehydroshikimate. 3-Dehydroquinate <=> 3-Dehydroshikimate + H2O (R03084, EC 4.2.1.10). Catalysed by 3-dehydroquinate dehydratase II: aroQ (QL104_03355).
Step 4: 3-Dehydroshikimate <=> Shikimate. Shikimate + NADP+ <=> 3-Dehydroshikimate + NADPH + H+ (R02413, EC 1.1.1.25). Catalysed by shikimate dehydrogenase: aroE (QL104_00150).
Step 5: Shikimate <=> Shikimate 3-phosphate. ATP + Shikimate <=> ADP + Shikimate 3-phosphate (R02412, EC 2.7.1.71). Catalysed by shikimate kinase: aroK (QL104_02295).
Step 6: Shikimate 3-phosphate <=> 5-O-(1-Carboxyvinyl)-3-phosphoshikimate. Phosphoenolpyruvate + Shikimate 3-phosphate <=> Orthophosphate + 5-O-(1-Carboxyvinyl)-3-phosphoshikimate (R03460, EC 2.5.1.19). Catalysed by cyclohexadieny/prephenate dehydrogenase / 3-phosphoshikimate 1-carboxyvinyltransferase: QL104_22365.
Step 7: 5-O-(1-Carboxyvinyl)-3-phosphoshikimate <=> Chorismate. 5-O-(1-Carboxyvinyl)-3-phosphoshikimate <=> Chorismate + Orthophosphate (R01714, EC 4.2.3.5). Catalysed by chorismate synthase: aroC (QL104_22560).

[Tryptophan biosynthesis, chorismate => tryptophan (module M00023, complete in this genome)]
Step 1: Chorismate <=> Anthranilate. Chorismate + Ammonia <=> Anthranilate + Pyruvate + H2O (R00985, EC 4.1.3.27). Catalysed by anthranilate synthase component I: trpE (QL104_28495); anthranilate synthase component II: QL104_28490. Alternatively: Chorismate + L-Glutamine <=> Anthranilate + Pyruvate + L-Glutamate (R00986, EC 4.1.3.27). Catalysed by anthranilate synthase component I: trpE; anthranilate synthase component II: QL104_28490.
Step 2: Anthranilate <=> N-(5-Phospho-D-ribosyl)anthranilate. N-(5-Phospho-D-ribosyl)anthranilate + Diphosphate <=> Anthranilate + 5-Phospho-alpha-D-ribose 1-diphosphate (R01073, EC 2.4.2.18). Catalysed by anthranilate phosphoribosyltransferase: trpD (QL104_28485).
Step 3: N-(5-Phospho-D-ribosyl)anthranilate <=> 1-(2-Carboxyphenylamino)-1-deoxy-D-ribulose 5-phosphate (R03509, EC 5.3.1.24). Catalysed by phosphoribosylanthranilate isomerase: QL104_10895.
Step 4: 1-(2-Carboxyphenylamino)-1-deoxy-D-ribulose 5-phosphate <=> Indoleglycerol phosphate. 1-(2-Carboxyphenylamino)-1-deoxy-D-ribulose 5-phosphate <=> Indoleglycerol phosphate + CO2 + H2O (R03508, EC 4.1.1.48). Catalysed by indole-3-glycerol phosphate synthase: trpC (QL104_28480).
Step 5: Indoleglycerol phosphate <=> L-Tryptophan. L-Serine + Indoleglycerol phosphate <=> L-Tryptophan + D-Glyceraldehyde 3-phosphate + H2O (R02722, EC 4.2.1.20). Catalysed by tryptophan synthase alpha chain: trpA (QL104_00200); tryptophan synthase beta chain: trpB (QL104_00205).

[Threonine biosynthesis, aspartate => homoserine => threonine (module M00018, complete in this genome)]
Step 1: L-Aspartate <=> 4-Phospho-L-aspartate. ATP + L-Aspartate <=> ADP + 4-Phospho-L-aspartate (R00480, EC 2.7.2.4). Catalysed by aspartate kinase: QL104_23365.
Step 2: 4-Phospho-L-aspartate <=> L-Aspartate 4-semialdehyde. L-Aspartate 4-semialdehyde + Orthophosphate + NADP+ <=> 4-Phospho-L-aspartate + NADPH + H+ (R02291, EC 1.2.1.11). Catalysed by aspartate-semialdehyde dehydrogenase: asd (QL104_10870).
Step 3: L-Aspartate 4-semialdehyde <=> L-Homoserine. L-Homoserine + NAD+ <=> L-Aspartate 4-semialdehyde + NADH + H+ (R01773, EC 1.1.1.3). Catalysed by homoserine dehydrogenase: QL104_05490. Alternatively: L-Homoserine + NADP+ <=> L-Aspartate 4-semialdehyde + NADPH + H+ (R01775, EC 1.1.1.3). Catalysed by homoserine dehydrogenase: QL104_05490.
Step 4: L-Homoserine <=> O-Phospho-L-homoserine. ATP + L-Homoserine <=> ADP + O-Phospho-L-homoserine (R01771, EC 2.7.1.39). Catalysed by phosphoserine / homoserine phosphotransferase: thrH (QL104_09730); homoserine kinase type II: QL104_00425.
Step 5: O-Phospho-L-homoserine <=> L-Threonine. O-Phospho-L-homoserine + H2O <=> L-Threonine + Orthophosphate (R01466, EC 4.2.3.1). Catalysed by threonine synthase: thrC (QL104_05495).

[Pantothenate biosynthesis, valine/L-aspartate => pantothenate (module M00119, complete in this genome)]
Step 1: L-Valine <=> 3-Methyl-2-oxobutanoic acid. Reaction R01214 (QL104_13305), as in step 5 of module M00019.
Step 2: 3-Methyl-2-oxobutanoic acid <=> 2-Dehydropantoate. 5,10-Methylenetetrahydrofolate + 3-Methyl-2-oxobutanoic acid + H2O <=> Tetrahydrofolate + 2-Dehydropantoate (R01226, EC 2.1.2.11). Catalysed by 3-methyl-2-oxobutanoate hydroxymethyltransferase: panB (QL104_26860).
Step 3: 2-Dehydropantoate <=> (R)-Pantoate. (R)-Pantoate + NADP+ <=> 2-Dehydropantoate + NADPH + H+ (R02472, EC 1.1.1.169). Catalysed by 2-dehydropantoate 2-reductase: QL104_22115, QL104_24400.
Step 4: New starting compound: L-Aspartate <=> beta-Alanine. L-Aspartate <=> beta-Alanine + CO2 (R00489, EC 4.1.1.11). Catalysed by aspartate 1-decarboxylase: QL104_26870.
Step 5: (R)-Pantoate + beta-Alanine <=> Pantothenate. ATP + (R)-Pantoate + beta-Alanine <=> AMP + Diphosphate + Pantothenate (R02473, EC 6.3.2.1). Catalysed by pantoate--beta-alanine ligase: panC (QL104_26865).

[Leucine biosynthesis, 2-oxoisovalerate => 2-oxoisocaproate (module M00432, complete in this genome)]
Step 1: 3-Methyl-2-oxobutanoic acid + Acetyl-CoA <=> alpha-Isopropylmalate. alpha-Isopropylmalate + CoA <=> Acetyl-CoA + 3-Methyl-2-oxobutanoic acid + H2O (R01213, EC 2.3.3.13). Catalysed by 2-isopropylmalate synthase: leuA (QL104_25315).
Step 2: alpha-Isopropylmalate <=> (2R,3S)-3-Isopropylmalate. alpha-Isopropylmalate <=> 2-Isopropylmaleate + H2O (R03968, EC 4.2.1.33). Catalysed by 3-isopropylmalate/(R)-2-methylmalate dehydratase large subunit: leuC (QL104_10850); 3-isopropylmalate/(R)-2-methylmalate dehydratase small subunit: leuD (QL104_10855). Then: (2R,3S)-3-Isopropylmalate <=> 2-Isopropylmaleate + H2O (R04001, EC 4.2.1.33). Catalysed by 3-isopropylmalate/(R)-2-methylmalate dehydratase large subunit: leuC; 3-isopropylmalate/(R)-2-methylmalate dehydratase small subunit: leuD.
Step 3: (2R,3S)-3-Isopropylmalate => 4-Methyl-2-oxopentanoate. (2R,3S)-3-Isopropylmalate + NAD+ <=> (2S)-2-Isopropyl-3-oxosuccinate + NADH + H+ (R04426, EC 1.1.1.85). Catalysed by 3-isopropylmalate dehydrogenase: leuB (QL104_10865). Then: 4-Methyl-2-oxopentanoate + CO2 <=> (2S)-2-Isopropyl-3-oxosuccinate (R01652). Non-enzymatic.

[Pyrrolnitrin biosynthesis, tryptophan => pyrrolnitrin (module M00790, complete in this genome)]
Step 1: L-Tryptophan <=> 7-Chloro-L-tryptophan. L-Tryptophan + FADH2 + Cl- + Oxygen + H+ <=> 7-Chloro-L-tryptophan + FAD + 2 H2O (R09570, EC 1.14.19.9). Catalysed by tryptophan 7-halogenase: QL104_19145.
Step 2: 7-Chloro-L-tryptophan <=> Monodechloroaminopyrrolnitrin. 7-Chloro-L-tryptophan + Oxygen <=> Monodechloroaminopyrrolnitrin + CO2 + 2 H2O (R11105). Catalysed by monodechloroaminopyrrolnitrin synthase: QL104_19150.
Step 3: Monodechloroaminopyrrolnitrin <=> Aminopyrrolnitrin. Monodechloroaminopyrrolnitrin + FADH2 + Cl- + Oxygen + H+ <=> Aminopyrrolnitrin + FAD + 2 H2O (R11106, EC 1.14.19.-). Catalysed by tetracycline 7-halogenase / FADH2 O2-dependent halogenase: QL104_13925, QL104_13955, QL104_19155, QL104_23510.
Step 4: Aminopyrrolnitrin <=> Pyrrolnitrin. Aminopyrrolnitrin + 2 NADPH + 2 Oxygen + 2 H+ <=> Pyrrolnitrin + 2 NADP+ + 2 H2O (R11107, EC 1.14.13.-). Catalysed by aminopyrrolnitrin oxygenase: QL104_19160.

[dTDP-L-Rha biosynthesis, Glc-1P => dTDP-L-Rha (module M00793, complete in this genome)]
Step 1: D-Glucose 1-phosphate <=> dTDP-glucose. dTTP + D-Glucose 1-phosphate <=> Diphosphate + dTDP-glucose (R02328, EC 2.7.7.24). Catalysed by glucose-1-phosphate thymidylyltransferase: rfbA (QL104_01570).
Step 2: dTDP-glucose <=> dTDP-4-oxo-6-deoxy-D-glucose. dTDP-glucose <=> dTDP-4-oxo-6-deoxy-D-glucose + H2O (R06513, EC 4.2.1.46). Catalysed by dTDP-glucose 4,6-dehydratase: rfbB (QL104_01575).
Step 3: dTDP-4-oxo-6-deoxy-D-glucose <=> dTDP-4-dehydro-beta-L-rhamnose (R06514, EC 5.1.3.13). Catalysed by dTDP-4-dehydrorhamnose 3,5-epimerase: rfbC (QL104_01565), rfbC (QL104_08460).
Step 4: dTDP-4-dehydro-beta-L-rhamnose <=> dTDP-L-rhamnose. dTDP-L-rhamnose + NADP+ <=> dTDP-4-dehydro-beta-L-rhamnose + NADPH + H+ (R02777, EC 1.1.1.133). Catalysed by dTDP-4-dehydrorhamnose reductase: rfbD (QL104_01560), QL104_28030.

[Phenylalanine biosynthesis, chorismate => phenylpyruvate => phenylalanine (module M00024, complete in this genome)]
Step 1: Chorismate <=> Prephenate (R01715, EC 5.4.99.5). Catalysed by chorismate mutase: QL104_01970; chorismate mutase / prephenate dehydratase: pheA (QL104_22375).
Step 2: Prephenate <=> Phenylpyruvate. Prephenate <=> Phenylpyruvate + H2O + CO2 (R01373, EC 4.2.1.51, 4.2.1.91). Catalysed by cyclohexadienyl dehydratase: QL104_07840; chorismate mutase / prephenate dehydratase: pheA.
Step 3: Phenylpyruvate <=> L-Phenylalanine. L-Phenylalanine + 2-Oxoglutarate <=> Phenylpyruvate + L-Glutamate (R00694, EC 2.6.1.1, 2.6.1.57, 2.6.1.9). Catalysed by aspartate aminotransferase: QL104_08380; histidinol-phosphate aminotransferase: hisC, QL104_28680; aromatic-amino-acid transaminase: QL104_10775.

[C10-C20 isoprenoid biosynthesis, bacteria (module M00364, complete in this genome)]
Step 1: Dimethylallyl diphosphate + Isopentenyl diphosphate <=> Geranyl diphosphate. Dimethylallyl diphosphate + Isopentenyl diphosphate <=> Diphosphate + Geranyl diphosphate (R01658, EC 2.5.1.1). Catalysed by geranylgeranyl diphosphate synthase, type II: QL104_27905.
Step 2: Geranyl diphosphate + Isopentenyl diphosphate <=> trans,trans-Farnesyl diphosphate. Geranyl diphosphate + Isopentenyl diphosphate <=> Diphosphate + trans,trans-Farnesyl diphosphate (R02003, EC 2.5.1.10). Catalysed by geranylgeranyl diphosphate synthase, type II: QL104_27905.
Step 3: trans,trans-Farnesyl diphosphate + Isopentenyl diphosphate <=> Geranylgeranyl diphosphate. trans,trans-Farnesyl diphosphate + Isopentenyl diphosphate <=> Diphosphate + Geranylgeranyl diphosphate (R02061, EC 2.5.1.29). Catalysed by geranylgeranyl diphosphate synthase, type II: QL104_27905.

[Tyrosine biosynthesis, chorismate => arogenate => tyrosine (module M00040, complete in this genome)]
Step 1: Chorismate <=> Prephenate. Reaction R01715 (QL104_01970, pheA), as in step 1 of module M00024.
Step 2: Prephenate <=> L-Arogenate. Oxaloacetate + L-Arogenate <=> L-Aspartate + Prephenate (R01731, EC 2.6.1.57). Catalysed by aromatic-amino-acid transaminase: QL104_10775.
Step 3: L-Arogenate <=> L-Tyrosine. L-Arogenate + NAD+ <=> L-Tyrosine + CO2 + NADH + H+ (R00732, EC 1.3.1.43). Catalysed by cyclohexadieny/prephenate dehydrogenase / 3-phosphoshikimate 1-carboxyvinyltransferase: QL104_22365.
